One subsystem of Model Exported from COBRA Toolbox (emilpaulitz/PCM), a genome-scale metabolic model of Arabidopsis thaliana: 5 reactions and 1 gene.

- 4 H2O, water + Guanosine triphosphate ⇌ 2 Orthophosphate + Formate + H+, proton + 2,5-Diamino-6-(5-phospho-D-ribosylamino)pyrimidin-4(3H)-one in the chloroplast. GTP 7,8-8,9-dihydrolase (diphosphate-forming) (EC 3.5.4.25), encoded by LOC112279116.
- H2O, water + 5-Amino-6-(5'-phospho-D-ribitylamino)uracil ⇌ Orthophosphate + 2 H+, proton + 5-Amino-6-(1-D-ribitylamino)uracil in the chloroplast. 5-amino-6-(5-phospho-D-ribitylamino)uracil phosphohydrolase (EC 3.1.3.104), no gene assigned.
- H2O, water + H+, proton + 2,5-Diamino-6-(5-phospho-D-ribosylamino)pyrimidin-4(3H)-one → Ammonia + 5-Amino-6-(5'-phosphoribosylamino)uracil in the chloroplast. diaminohydroxyphosphoribosylaminopyrimidine deaminase; 3.5.4.26, no gene assigned.
- Nicotinamide adenine dinucleotide phosphate - reduced + H+, proton + 5-Amino-6-(5'-phosphoribosylamino)uracil → Nicotinamide adenine dinucleotide phosphate + 5-Amino-6-(5'-phospho-D-ribitylamino)uracil in the chloroplast. aminodioxyphosphoribosylaminopyrimidine reductase; 1.1.1.193, no gene assigned.
- 2 6,7-Dimethyl-8-(D-ribityl)lumazine → 5-Amino-6-(1-D-ribitylamino)uracil + Riboflavin in the chloroplast. riboflavin synthase; 2.5.1.9, no gene assigned.

Subsystem: MetaCyc:flavin biosynthesis I (bacteria and plants)